# Metabolic pathways - Condylostylus longicornis (part 9 of 9)
KEGG pathway clon01100
Organism: Condylostylus longicornis (Eukaryotes > Animals > Insects > Diptera)
Derived from the reference map by orthology, which does not show that the pathway is active here.

[Further reactions]
- Protein lysine <=> Protein N6-methyl-L-lysine. Protein lysine + S-Adenosyl-L-methionine <=> Protein N6-methyl-L-lysine + S-Adenosyl-L-homocysteine (R03875, EC 2.1.1.354, 2.1.1.355, 2.1.1.356, 2.1.1.357, 2.1.1.367, 2.1.1.60). Catalysed by [histone H3]-lysine9 N-methyltransferase (ecotropic virus integration site 1 protein): 129615237; [histone H3]-lysine4 N-trimethyltransferase ASH1L: ash1 (129610192); [histone H3]-lysine9 N-trimethyltransferase EHMT: G9a (129618379); [histone H3]-lysine36 N-dimethyltransferase NSD2: NSD (129607826); [histone H3]-lysine4/36 N-trimethyltransferase SMYD: Smyd3 (129611379); [histone H3]-lysine27 N-trimethyltransferase EZH2: E(z) (129610358); [histone H3]-lysine36 N-dimethyltransferase SETMAR: 129616040; calmodulin-lysine N-methyltransferase: 129615900.
- Protein N6-methyl-L-lysine <=> Protein N6,N6-dimethyl-L-lysine. S-Adenosyl-L-methionine + Protein N6-methyl-L-lysine <=> S-Adenosyl-L-homocysteine + Protein N6,N6-dimethyl-L-lysine (R04866, EC 2.1.1.354, 2.1.1.355, 2.1.1.356, 2.1.1.357, 2.1.1.60). Catalysed by [histone H3]-lysine4 N-trimethyltransferase ASH1L: ash1; [histone H3]-lysine9 N-trimethyltransferase EHMT: G9a; [histone H3]-lysine36 N-dimethyltransferase NSD2: NSD; [histone H3]-lysine4/36 N-trimethyltransferase SMYD: Smyd3; [histone H3]-lysine27 N-trimethyltransferase EZH2: E(z); [histone H3]-lysine36 N-dimethyltransferase SETMAR: 129616040; calmodulin-lysine N-methyltransferase: 129615900.
- Protein N6,N6-dimethyl-L-lysine <=> Protein N6,N6,N6-trimethyl-L-lysine. S-Adenosyl-L-methionine + Protein N6,N6-dimethyl-L-lysine <=> S-Adenosyl-L-homocysteine + Protein N6,N6,N6-trimethyl-L-lysine (R04867, EC 2.1.1.354, 2.1.1.355, 2.1.1.356, 2.1.1.366, 2.1.1.60). Catalysed by [histone H3]-lysine4 N-trimethyltransferase ASH1L: ash1; [histone H3]-lysine9 N-trimethyltransferase EHMT: G9a; [histone H3]-N6,N6-dimethyl-lysine9 N-methyltransferase: egg (129614622); [histone H3]-lysine36 N-dimethyltransferase NSD2: NSD; [histone H3]-lysine4/36 N-trimethyltransferase SMYD: Smyd3; [histone H3]-lysine27 N-trimethyltransferase EZH2: E(z); calmodulin-lysine N-methyltransferase: 129615900.
- Glutaminyl-tRNA <=> L-Glutamyl-tRNA(Gln). Glutaminyl-tRNA + L-Glutamate + Orthophosphate + ADP <=> L-Glutamyl-tRNA(Gln) + L-Glutamine + ATP + H2O (R03905, EC 6.3.5.7). Catalysed by aspartyl-tRNA(Asn)/glutamyl-tRNA(Gln) amidotransferase subunit A: GatA (129605826); aspartyl-tRNA(Asn)/glutamyl-tRNA(Gln) amidotransferase subunit B: GatB (129610779); aspartyl-tRNA(Asn)/glutamyl-tRNA(Gln) amidotransferase subunit C: GatC (129613303).
- 3-Hydroxyisovaleryl-CoA <=> 3-Methylcrotonyl-CoA. 3-Hydroxyisovaleryl-CoA <=> 3-Methylcrotonyl-CoA + H2O (R04137, EC 4.2.1.17). Catalysed by enoyl-CoA hydratase: Echs1; enoyl-CoA hydratase / long-chain 3-hydroxyacyl-CoA dehydrogenase: Mtpalpha.
- 2-Acyl-1-alkyl-sn-glycero-3-phosphate <=> 1-Alkyl-2-acylglycerol. 2-Acyl-1-alkyl-sn-glycero-3-phosphate + H2O <=> 1-Alkyl-2-acylglycerol + Orthophosphate (R04162, EC 3.1.3.4). Catalysed by phospholipid phosphatase: 129610718.
- Globoside <=> alpha-D-Galactosyl-(1->4)-beta-D-galactosyl-(1->4)-beta-D-glucosyl-(1<->1)-ceramide. alpha-D-Galactosyl-(1->4)-beta-D-galactosyl-(1->4)-beta-D-glucosyl-(1<->1)-ceramide + N-Acetyl-D-galactosamine <=> Globoside + H2O (R04184, EC 3.2.1.52). Catalysed by hexosaminidase: 129606088, 129606231, 129612909, Hexo2.
- (2S,3S)-3-Hydroxy-2-methylbutanoyl-CoA <=> 2-Methylacetoacetyl-CoA. (2S,3S)-3-Hydroxy-2-methylbutanoyl-CoA + NAD+ <=> 2-Methylacetoacetyl-CoA + NADH + H+ (R04203, EC 1.1.1.178, 1.1.1.35). Catalysed by 3-hydroxyacyl-CoA dehydrogenase: 129613335; 3-hydroxyacyl-CoA dehydrogenase / 3-hydroxy-2-methylbutyryl-CoA dehydrogenase: scu (129613368).
- (2S,3S)-3-Hydroxy-2-methylbutanoyl-CoA <=> 2-Methylbut-2-enoyl-CoA. (2S,3S)-3-Hydroxy-2-methylbutanoyl-CoA <=> 2-Methylbut-2-enoyl-CoA + H2O (R04204, EC 4.2.1.17). Catalysed by enoyl-CoA hydratase: Echs1; enoyl-CoA hydratase / long-chain 3-hydroxyacyl-CoA dehydrogenase: Mtpalpha.
- 2-Methylbut-2-enoyl-CoA <=> (S)-2-Methylbutanoyl-CoA. (S)-2-Methylbutanoyl-CoA + Acceptor <=> 2-Methylbut-2-enoyl-CoA + Reduced acceptor (R03172, EC 1.3.8.5, 1.3.8.7). Catalysed by acyl-CoA dehydrogenase: 129608677, Mcad, 129618526; short-chain 2-methylacyl-CoA dehydrogenase: 129614745.
- 2-Aminoethylphosphonate <=> CMP-2-aminoethylphosphonate. CTP + 2-Aminoethylphosphonate <=> Diphosphate + CMP-2-aminoethylphosphonate (R04247, EC 2.7.7.14). Catalysed by ethanolamine-phosphate cytidylyltransferase: Pect, 129614061.
- CMP-2-aminoethylphosphonate <=> Diacylglyceryl-2-aminoethylphosphonate. CMP-2-aminoethylphosphonate + 1,2-Diacyl-sn-glycerol <=> CMP + Diacylglyceryl-2-aminoethylphosphonate (R04920, EC 2.7.8.1). Catalysed by ethanolaminephosphotransferase: 129606091, 129608474, bbc.
- O-1-Alk-1-enyl-2-acyl-sn-glycero-3-phosphoethanolamine <=> 1-Alkyl-2-acylglycerophosphoethanolamine. 1-Alkyl-2-acylglycerophosphoethanolamine + 2 Ferrocytochrome b5 + Oxygen + 2 H+ <=> O-1-Alk-1-enyl-2-acyl-sn-glycero-3-phosphoethanolamine + 2 Ferricytochrome b5 + 2 H2O (R04571, EC 1.14.19.77). Catalysed by plasmanylethanolamine desaturase: Kua (129608772).
- O-1-Alk-1-enyl-2-acyl-sn-glycero-3-phosphoethanolamine <=> 1-Alkenyl-2-acylglycerol. O-1-Alk-1-enyl-2-acyl-sn-glycero-3-phosphoethanolamine + CMP <=> 1-Alkenyl-2-acylglycerol + CDP-ethanolamine (R07384, EC 2.7.8.1). Catalysed by ethanolaminephosphotransferase: 129606091, 129608474, bbc.
- O-1-Alk-1-enyl-2-acyl-sn-glycero-3-phosphoethanolamine <=> 2-Acyl-1-(1-alkenyl)-sn-glycero-3-phosphate. O-1-Alk-1-enyl-2-acyl-sn-glycero-3-phosphoethanolamine + H2O <=> 2-Acyl-1-(1-alkenyl)-sn-glycero-3-phosphate + Ethanolamine (R07385, EC 3.1.4.4). Catalysed by phospholipase D1/2: Pld; phospholipase D3/4: 129605335.
- Phosphatidylinositol-3,4,5-trisphosphate <=> 1-Phosphatidyl-D-myo-inositol 4,5-bisphosphate. ATP + 1-Phosphatidyl-D-myo-inositol 4,5-bisphosphate <=> ADP + Phosphatidylinositol-3,4,5-trisphosphate (R04545, EC 2.7.1.153). Catalysed by phosphatidylinositol-4,5-bisphosphate 3-kinase catalytic subunit alpha/beta/delta: Pi3K92E (129607237).
- D-Galactosyl-N-acetyl-D-galactosaminyl-(N-acetylneuraminyl)-D-galactosyl-D-glucosylceramide <=> N-Acetyl-D-galactosaminyl-(N-acetylneuraminyl)-D-galactosyl-D-glucosylceramide. D-Galactosyl-N-acetyl-D-galactosaminyl-(N-acetylneuraminyl)-D-galactosyl-D-glucosylceramide + H2O <=> N-Acetyl-D-galactosaminyl-(N-acetylneuraminyl)-D-galactosyl-D-glucosylceramide + D-Galactose (R04633, EC 3.2.1.23). Catalysed by beta-galactosidase: 129610159, 129610912.
- N-Acetyl-D-galactosaminyl-(N-acetylneuraminyl)-D-galactosyl-D-glucosylceramide <=> GM3. N-Acetyl-D-galactosaminyl-(N-acetylneuraminyl)-D-galactosyl-D-glucosylceramide + H2O <=> GM3 + N-Acetyl-D-galactosamine (R04586, EC 3.2.1.52). Catalysed by hexosaminidase: 129606088, 129606231, 129612909, Hexo2.
- 5-Hydroxyindoleacetaldehyde <=> 5-Hydroxyindoleacetate. 5-Hydroxyindoleacetaldehyde + NAD+ + H2O <=> 5-Hydroxyindoleacetate + H+ + NADH (R04903, EC 1.2.1.3). Catalysed by aldehyde dehydrogenase (NAD+): Aldh, 129612227; aldehyde dehydrogenase family 7 member A1: Aldh7A1.
- 5-Hydroxykynurenamine <=> 4,6-Dihydroxyquinoline. 5-Hydroxykynurenamine + H2O + Oxygen <=> 4,6-Dihydroxyquinoline + Ammonia + Hydrogen peroxide + H2O (R04908, EC 1.4.3.4). Catalysed by monoamine oxidase: shps.
- 5-Hydroxykynurenamine <=> 5-Hydroxykynurenine. 5-Hydroxykynurenamine + CO2 <=> 5-Hydroxykynurenine (R04909, EC 4.1.1.28). Catalysed by aromatic-L-amino-acid/L-tryptophan decarboxylase: 129608867, 129612370.
- Se-Methyl-L-selenocysteine <=> Methaneselenol. Se-Methyl-L-selenocysteine + H2O <=> Pyruvate + Ammonia + Methaneselenol (R09366, EC 4.4.1.1, 4.4.1.13). Catalysed by kynurenine---oxoglutarate transaminase / cysteine-S-conjugate beta-lyase / glutamine---phenylpyruvate transaminase: Kyat; cystathionine gamma-lyase: Cth.
- L-Selenocystathionine <=> Selenohomocysteine. L-Selenocystathionine + H2O <=> Selenohomocysteine + Ammonia + Pyruvate (R04941, EC 4.4.1.13). Catalysed by kynurenine---oxoglutarate transaminase / cysteine-S-conjugate beta-lyase / glutamine---phenylpyruvate transaminase: Kyat.
- Selenohomocysteine <=> L-Selenomethionine. Selenohomocysteine + 5-Methyltetrahydropteroyltri-L-glutamate <=> L-Selenomethionine + Tetrahydropteroyltri-L-glutamate (R09365, EC 2.1.1.14). Catalysed by 5-methyltetrahydropteroyltriglutamate--homocysteine methyltransferase: 129617535.
- L-Selenomethionine <=> Methaneselenol. L-Selenomethionine + H2O <=> Methaneselenol + Ammonia + 2-Oxobutanoate (R04770, EC 4.4.1.1). Catalysed by cystathionine gamma-lyase: Cth.
- L-Selenomethionine <=> Selenomethionyl-tRNA(Met). ATP + L-Selenomethionine + tRNA(Met) <=> AMP + Diphosphate + Selenomethionyl-tRNA(Met) (R04773, EC 6.1.1.10). Catalysed by methionyl-tRNA synthetase: MetRS-m (129610399), MetRS (129614627).
- D-Urobilinogen <=> Bilirubin beta-diglucuronide. Bilirubin beta-diglucuronide + 2 H2O + 3 Reduced acceptor <=> D-Urobilinogen + 2 D-Glucuronate + 3 Acceptor (R04979, EC 3.2.1.31). Catalysed by beta-glucuronidase: 129615551.
- GA1 <=> GA2. GA1 + H2O <=> GA2 + D-Galactose (R05112, EC 3.2.1.23). Catalysed by beta-galactosidase: 129610159, 129610912.
- GA2 <=> Lactosylceramide. GA2 + H2O <=> Lactosylceramide + N-Acetyl-D-galactosamine (R03492, EC 3.2.1.52). Catalysed by hexosaminidase: 129606088, 129606231, 129612909, Hexo2.
- trans-3-Chloroacrylic acid <=> trans-3-Chloroallyl aldehyde. trans-3-Chloroallyl aldehyde + H2O <=> trans-3-Chloroacrylic acid + 2 H+ (R05237, EC 1.2.1.3). Catalysed by aldehyde dehydrogenase (NAD+): Aldh, 129612227.
- trans-3-Chloroallyl aldehyde <=> trans-3-Chloro-2-propene-1-ol. trans-3-Chloro-2-propene-1-ol + NAD+ <=> trans-3-Chloroallyl aldehyde + NADH + H+ (R05233, EC 1.1.1.1). Catalysed by S-(hydroxymethyl)glutathione dehydrogenase / alcohol dehydrogenase: Fdh; alcohol dehydrogenase, propanol-preferring: 129617273, 129617446, 129617447, 129617449, 129617450.
- cis-3-Chloroacrylic acid <=> cis-3-Chloroallyl aldehyde. cis-3-Chloroallyl aldehyde + H2O <=> cis-3-Chloroacrylic acid + 2 H+ (R05238, EC 1.2.1.3). Catalysed by aldehyde dehydrogenase (NAD+): Aldh, 129612227.
- cis-3-Chloroallyl aldehyde <=> cis-3-Chloro-2-propene-1-ol. cis-3-Chloro-2-propene-1-ol + NAD+ <=> cis-3-Chloroallyl aldehyde + NADH + H+ (R05234, EC 1.1.1.1). Catalysed by S-(hydroxymethyl)glutathione dehydrogenase / alcohol dehydrogenase: Fdh; alcohol dehydrogenase, propanol-preferring: 129617273, 129617446, 129617447, 129617449, 129617450.
- Chloroacetic acid <=> Chloroacetaldehyde. Chloroacetaldehyde + NAD+ + H2O <=> Chloroacetic acid + NADH + H+ (R05286, EC 1.2.1.3). Catalysed by aldehyde dehydrogenase (NAD+): Aldh, 129612227.
- Reduced riboflavin <=> Riboflavin. Reduced riboflavin + NADP+ <=> Riboflavin + NADPH + H+ (R05707, EC 1.5.1.30). Catalysed by biliverdin reductase / flavin reductase: 129611628.
- 1-Phosphatidyl-1D-myo-inositol 3,5-bisphosphate <=> 1-Phosphatidyl-1D-myo-inositol 3-phosphate. ATP + 1-Phosphatidyl-1D-myo-inositol 3-phosphate <=> ADP + 1-Phosphatidyl-1D-myo-inositol 3,5-bisphosphate (R05802, EC 2.7.1.150). Catalysed by 1-phosphatidylinositol-3-phosphate 5-kinase: fab1 (129612232).
- Forssman antigen <=> Globoside. H2O + Forssman antigen <=> N-Acetyl-D-galactosamine + Globoside (R05966, EC 3.2.1.49). Catalysed by alpha-N-acetylgalactosaminidase: 129608206.
- L-Allothreonine <=> Glycine. L-Allothreonine <=> Glycine + Acetaldehyde (R06171, EC 4.1.2.48). Catalysed by threonine aldolase: 129611806.
- 1-(1-Alkenyl)-sn-glycero-3-phosphoethanolamine <=> O-1-Alk-1-enyl-2-acyl-sn-glycero-3-phosphoethanolamine. O-1-Alk-1-enyl-2-acyl-sn-glycero-3-phosphoethanolamine + H2O <=> 1-(1-Alkenyl)-sn-glycero-3-phosphoethanolamine + Carboxylate (R07379, EC 3.1.1.4). Catalysed by secretory phospholipase A2: 129607707, GXIVsPLA2, 129613305, 129614154, sPLA2; calcium-independent phospholipase A2: iPLA2-VIA.
- (R)-Lipoate <=> Lipoyl-AMP. ATP + (R)-Lipoate <=> Diphosphate + Lipoyl-AMP (R07770, EC 6.3.1.20). Catalysed by lipoate---protein ligase: 129617595.
- 9-cis-Retinol <=> 9-cis-Retinal. 9-cis-Retinol + NADP+ <=> 9-cis-Retinal + NADPH + H+ (R08383, EC 1.1.1.-). Catalysed by dehydrogenase/reductase SDR family member 4: Dhrs4, 129617823.
- N-Acetyl-D-galactosamine <=> N-Acetyl-alpha-D-galactosamine 1-phosphate. N-Acetyl-D-galactosamine + ATP <=> N-Acetyl-alpha-D-galactosamine 1-phosphate + ADP (R08967, EC 2.7.1.157). Catalysed by N-acetylgalactosamine kinase: Galk (129612799).
- Links Long-chain acyl-CoA and CoA. Long-chain acyl-CoA + H2O <=> Long-chain fatty acid + CoA (R09450, EC 3.1.2.2). Catalysed by acyl-coenzyme A thioesterase 1/2/4: 129617032.
- FADH2 <=> FAD. FAD + NADPH + H+ <=> FADH2 + NADP+ (R09520, EC 1.5.1.30). Catalysed by biliverdin reductase / flavin reductase: 129611628.
- Phosphatidylinositol-3,4,5-trisphosphate <=> 1-Phosphatidyl-1D-myo-inositol 3,4-bisphosphate. Phosphatidylinositol-3,4,5-trisphosphate + H2O <=> 1-Phosphatidyl-1D-myo-inositol 3,4-bisphosphate + Orthophosphate (R09827, EC 3.1.3.36). Catalysed by inositol polyphosphate 5-phosphatase INPP5B/F: Ocrl; inositol polyphosphate 5-phosphatase INPP5E: INPP5E; synaptojanin: Synj.
- Leukotriene C4 <=> Leukotriene D4. Leukotriene C4 + H2O <=> Leukotriene D4 + L-Glutamate (R09875, EC 3.4.19.14). Catalysed by gamma-glutamyltranspeptidase / glutathione hydrolase / leukotriene-C4 hydrolase: 129606998, 129618802.
- 2,3-Epoxymenaquinone <=> Menaquinol. 2,3-Epoxymenaquinone + Gla protein + H2O <=> Menaquinol + Gla protein precursor + CO2 + Oxygen (R09991, EC 4.1.1.90). Catalysed by vitamin K-dependent gamma-carboxylase: 129610213.
- 2,3-Epoxymenaquinone <=> Menaquinone. 2,3-Epoxymenaquinone + Dithiothreitol <=> Menaquinone + Oxidized dithiothreitol + H2O (R09992, EC 1.17.4.4). Catalysed by vitamin-K-epoxide reductase (warfarin-sensitive): Vkor.
- Very-long-chain (3R)-3-hydroxyacyl-CoA <=> Very-long-chain 3-oxoacyl-CoA. Very-long-chain (3R)-3-hydroxyacyl-CoA + NADP+ <=> Very-long-chain 3-oxoacyl-CoA + NADPH + H+ (R10826, EC 1.1.1.330). Catalysed by 17beta-estradiol 17-dehydrogenase / very-long-chain 3-oxoacyl-CoA reductase: spidey.
- Very-long-chain (3R)-3-hydroxyacyl-CoA <=> Very-long-chain trans-2,3-dehydroacyl-CoA. Very-long-chain (3R)-3-hydroxyacyl-CoA <=> Very-long-chain trans-2,3-dehydroacyl-CoA + H2O (R10827, EC 4.2.1.134). Catalysed by very-long-chain (3R)-3-hydroxyacyl-CoA dehydratase: Hacd2 (129613747), Hacd1 (129616635).
- 1-Phosphatidyl-1D-myo-inositol 3,5-bisphosphate <=> 1-Phosphatidyl-1D-myo-inositol 5-phosphate. 1-Phosphatidyl-1D-myo-inositol 3,5-bisphosphate + H2O <=> 1-Phosphatidyl-1D-myo-inositol 5-phosphate + Orthophosphate (R10928, EC 3.1.3.95). Catalysed by myotubularin-related protein 1/2: mtm (129610024); myotubularin-related protein 6/7/8: Mtmr6 (129610893); myotubularin-related protein 14: EDTP (129608565).
- (S)-2-Aminobutanoate <=> 2-Oxobutanoate. (S)-2-Aminobutanoate + 2-Oxoglutarate <=> 2-Oxobutanoate + L-Glutamate (R10991, EC 2.6.1.42). Catalysed by branched-chain amino acid aminotransferase: Bcat.
- (S)-2-Aminobutanoate <=> 2-Oxobutanoate. L-Alanine + 2-Oxobutanoate <=> Pyruvate + (S)-2-Aminobutanoate (R10992, EC 2.6.1.44). Catalysed by alanine-glyoxylate transaminase / (R)-3-amino-2-methylpropionate-pyruvate transaminase: 129610290.
- (S)-2-Aminobutanoate <=> gamma-L-Glutamyl-L-2-aminobutyrate. ATP + L-Glutamate + (S)-2-Aminobutanoate <=> ADP + Orthophosphate + gamma-L-Glutamyl-L-2-aminobutyrate (R10993, EC 6.3.2.2). Catalysed by glutamate---cysteine ligase catalytic subunit: Gclc, 129617217; glutamate---cysteine ligase regulatory subunit: Gclm.
- gamma-L-Glutamyl-L-2-aminobutyrate <=> Ophthalmate. ATP + gamma-L-Glutamyl-L-2-aminobutyrate + Glycine <=> ADP + Orthophosphate + Ophthalmate (R10994, EC 6.3.2.3). Catalysed by glutathione synthase: 129618701.
- (R)-Lipoate <=> Enzyme N6-(lipoyl)lysine. ATP + (R)-Lipoate + [Lipoyl-carrier protein]-L-lysine <=> Protein N6-(lipoyl)lysine + AMP + Diphosphate (R11143, EC 6.3.1.20). Catalysed by lipoate---protein ligase: 129617595.
- 1-Phosphatidyl-1D-myo-inositol 3,5-bisphosphate <=> 1-Phosphatidyl-1D-myo-inositol 3-phosphate. 1-Phosphatidyl-1D-myo-inositol 3,5-bisphosphate + H2O <=> 1-Phosphatidyl-1D-myo-inositol 3-phosphate + Orthophosphate (R12124, EC 3.1.3.-). Catalysed by phosphatidylinositol 3,5-bisphosphate 5-phosphatase: FIG4 (129608326).
- Polyprenol <=> Dolichol. Dolichol + NADP+ <=> Polyprenol + NADPH + H+ (R12299, EC 1.3.1.94). Catalysed by 3-oxo-5-alpha-steroid 4-dehydrogenase 3 / polyprenol reductase: 129608640.
- Dolichol <=> Dolichyl phosphate. CTP + Dolichol <=> CDP + Dolichyl phosphate (R01018, EC 2.7.1.108). Catalysed by dolichol kinase: Dolk (129615599).
- Dolichal <=> ditrans,polycis-Polyprenal. Dolichal + NADP+ <=> ditrans,polycis-Polyprenal + NADPH + H+ (R13444, EC 1.3.1.94). Catalysed by 3-oxo-5-alpha-steroid 4-dehydrogenase 3 / polyprenol reductase: 129608640.
- (R)-Lipoate <=> Lipoylprotein. ATP + (R)-Lipoate + Glycine cleavage system H <=> Lipoylprotein + AMP + Diphosphate (R12433, EC 6.3.1.20). Catalysed by lipoate---protein ligase: 129617595.
- Dihydrolipoate <=> Dihydrolipoyl-AMP. ATP + Dihydrolipoate <=> Dihydrolipoyl-AMP + Diphosphate (R12434). Catalysed by lipoate---protein ligase: 129617595.
- C22972 <=> C22966 + Hexadecanoic acid. C22972 + H2O <=> C22966 + Hexadecanoic acid (R12687, EC 3.-.-.-). Catalysed by GPI inositol-deacylase: 129606748.
- C22966 <=> C22967. C22966 + H2O <=> C22967 + Unsaturated fatty acid (R13395, EC 3.1.1.-). Catalysed by post-GPI attachment to proteins factor 3: PGAP3.
- Acyl-[acyl-carrier protein] + Malonyl-[acyl-carrier protein] <=> 3-Oxoacyl-[acyl-carrier protein] + CO2 + Acyl-carrier protein (R02768, EC 2.3.1.179). Catalysed by 3-oxoacyl-[acyl-carrier-protein] synthase II: 129606880.

[Other genes on the map]
- RFeSP (129608908): cytochrome b-c1 complex subunit Rieske, mitochondrial isoform X1 [K00411; EC 7.1.1.8]
- 129617172: uncharacterized protein LOC129617172 [K00411; EC 7.1.1.8]
- 129616664: LOW QUALITY PROTEIN: cytochrome b-like [K00412]
- Cyt-c1 (129614770): cytochrome c1, heme protein, mitochondrial [K00413]
- UQCR-C2 (129609026): cytochrome b-c1 complex subunit 2, mitochondrial [K00415]
- UQCR-11 (129608174): cytochrome b-c1 complex subunit 6, mitochondrial [K00416]
- UQCR-14 (129606386): cytochrome b-c1 complex subunit 7 [K00417]
- UQCR-Q (129609739): cytochrome b-c1 complex subunit 8 [K00418]
- ox (129607713): cytochrome b-c1 complex subunit 9 [K00419]
- 129605798: acyl-CoA Delta-9 desaturase-like [K00507; EC 1.14.19.1]
- 129605801: acyl-CoA Delta-9 desaturase-like [K00507; EC 1.14.19.1]
- 129607768: acyl-CoA Delta-9 desaturase-like [K00507; EC 1.14.19.1]
- 129610662: acyl-CoA Delta-9 desaturase [K00507; EC 1.14.19.1]
- 129611985: acyl-CoA Delta-9 desaturase-like [K00507; EC 1.14.19.1]
- 129613388: acyl-CoA Delta-9 desaturase [K00507; EC 1.14.19.1]
- Hsepi (129607435): D-glucuronyl C5-epimerase B [K01793; EC 5.1.3.17]
- ATPsynB (129610096): ATP synthase subunit b, mitochondrial [K02127]
- ATPsynC (129611732): ATP synthase lipid-binding protein, mitochondrial [K02128]
- 129617611: ATP synthase subunit c-like [K02128]
- ATPsynE (129619105): ATP synthase subunit e, mitochondrial [K02129]
- ATPsynF (129616224): putative ATP synthase subunit f, mitochondrial [K02130]
- ATPsynCF6 (129611956): ATP synthase-coupling factor 6, mitochondrial [K02131]
- blw (129610764): ATP synthase subunit alpha, mitochondrial [K02132]
- 129607389: ATP synthase subunit beta, mitochondrial [K02133; EC 7.1.2.2]
- 129611214: ATP synthase subunit beta, mitochondrial-like [K02133; EC 7.1.2.2]
- 129614817: ATP synthase subunit beta, mitochondrial-like [K02133; EC 7.1.2.2]
- ATPsyndelta (129613221): ATP synthase subunit delta, mitochondrial [K02134]
- sun (129618952): protein stunted isoform X1 [K02135]
- ATPsyngamma (129605348): ATP synthase subunit gamma, mitochondrial [K02136]
- ATPsynO (129607392): ATP synthase subunit O, mitochondrial [K02137]
- ATPsynD (129616773): ATP synthase subunit d, mitochondrial [K02138]
- ATPsynG (129615380): ATP synthase subunit g, mitochondrial isoform X1 [K02140]
- VhaSFD (129605719): V-type proton ATPase subunit H isoform X1 [K02144]
- 129619315: V-type proton ATPase catalytic subunit A [K02145; EC 7.1.2.2]
- VhaAC39-1 (129609186): V-type proton ATPase subunit d 1 [K02146]
- Vha55 (129612090): V-type proton ATPase subunit B [K02147]
- 129616646: V-type proton ATPase subunit B-like [K02147]
- Vha44 (129615703): V-type proton ATPase subunit C [K02148]
- Vha36-3 (129611255): V-type proton ATPase subunit D 1 [K02149]
- Vha26 (129612188): V-type proton ATPase subunit E [K02150]
- Vha14-1 (129614530): V-type proton ATPase subunit F [K02151]
- Vha13 (129616253): V-type proton ATPase subunit G [K02152]
- 129610316: V-type proton ATPase subunit e 2-like [K02153]
- Vha100-1 (129612102): V-type proton ATPase 116 kDa subunit a 1 isoform X1 [K02154]
- 129614269: V-type proton ATPase 116 kDa subunit a 1-like [K02154]
- Vha100-2 (129614429): V-type proton ATPase 116 kDa subunit a 1 [K02154]
- Vha16-1 (129612661): V-type proton ATPase 16 kDa proteolipid subunit c [K02155]
- 129605997: cytochrome c oxidase assembly protein COX11, mitochondrial-like [K02258]
- 129612610: cytochrome c oxidase assembly protein COX11, mitochondrial-like [K02258]
- Cox17 (129618719): cytochrome c oxidase copper chaperone [K02260]
- COX4 (129606081): cytochrome c oxidase subunit 4 isoform 1, mitochondrial [K02263]
- COX5A (129614030): cytochrome c oxidase subunit 5A, mitochondrial [K02264]
- 129614249: cytochrome c oxidase subunit 5B, mitochondrial-like [K02265]
- levy (129605542): cytochrome c oxidase subunit 6A2, mitochondrial [K02266]
- 129606850: cytochrome c oxidase subunit 6B2-like [K02267]
- 129618972: uncharacterized protein LOC129618972 isoform X1 [K02267]
- cype (129606112): cytochrome c oxidase subunit 6C [K02268]
- 129608515: cytochrome c oxidase subunit 7A, mitochondrial-like [K02270]
- 129614645: cytochrome c oxidase subunit 7C, mitochondrial-like [K02272]
- COX8 (129607156): uncharacterized protein LOC129607156 [K02273]
- Oscillin (129615476): glucosamine-6-phosphate isomerase isoform X1 [K02564; EC 3.5.99.6]
- sfl (129612831): bifunctional heparan sulfate N-deacetylase/N-sulfotransferase [K02577; EC 3.5.1.-, 2.8.2.8]
- 129610680: acetyl-coenzyme A transporter 1 [K03372; EC 2.3.1.-]
- VhaPPA1-1 (129609711): V-type proton ATPase 21 kDa proteolipid subunit c'' [K03661]
- VhaAC45 (129607449): V-type proton ATPase subunit S1 [K03662]
- ND-18 (129610899): NADH dehydrogenase [ubiquinone] iron-sulfur protein 4, mitochondrial [K03937]
- ND-15 (129616093): NADH dehydrogenase [ubiquinone] iron-sulfur protein 5 [K03938]
- ND-13A (129612207): NADH dehydrogenase [ubiquinone] iron-sulfur protein 6, mitochondrial [K03939]
- ND-MWFE (129611165): uncharacterized protein LOC129611165 [K03945]
- ND-B8 (129607456): NADH dehydrogenase [ubiquinone] 1 alpha subcomplex subunit 2 [K03946]
- ND-MLRQ (129607152): cytochrome c oxidase subunit NDUFA4 [K03948]
- ND-13B (129613978): NADH dehydrogenase [ubiquinone] 1 alpha subcomplex subunit 5 [K03949]
- ND-B14 (129606327): NADH dehydrogenase [ubiquinone] 1 alpha subcomplex subunit 6 [K03950]
- 129607709: NADH dehydrogenase [ubiquinone] 1 alpha subcomplex subunit 7-like [K03951]
- ND-19 (129611056): NADH dehydrogenase [ubiquinone] 1 alpha subcomplex subunit 8 [K03952]
- ND-39 (129613508): NADH dehydrogenase [ubiquinone] 1 alpha subcomplex subunit 9, mitochondrial [K03953]
- ND-42 (129612810): NADH dehydrogenase [ubiquinone] 1 alpha subcomplex subunit 10, mitochondrial [K03954]
- ND-ACP (129610189): acyl carrier protein, mitochondrial isoform X1 [K03955]
- ND-B14.7 (129612275): NADH dehydrogenase [ubiquinone] 1 alpha subcomplex subunit 11 [K03956]
- ND-MNLL (129613242): NADH dehydrogenase [ubiquinone] 1 beta subcomplex subunit 1 [K03957]
- 129615659: NADH dehydrogenase [ubiquinone] 1 beta subcomplex subunit 2, mitochondrial-like isoform X1 [K03958]
- ND-B12 (129606289): NADH dehydrogenase [ubiquinone] 1 beta subcomplex subunit 3 [K03959]
- ND-B15 (129606367): NADH dehydrogenase [ubiquinone] 1 beta subcomplex subunit 4 [K03960]
- ND-SGDH (129609052): NADH dehydrogenase [ubiquinone] 1 beta subcomplex subunit 5, mitochondrial [K03961]
- ND-B17 (129612425): uncharacterized protein LOC129612425 [K03962]
- ND-B18 (129614135): NADH dehydrogenase [ubiquinone] 1 beta subcomplex subunit 7 [K03963]
- ND-ASHI (129611404): NADH dehydrogenase [ubiquinone] 1 beta subcomplex subunit 8, mitochondrial [K03964]
- ND-B22 (129606084): NADH dehydrogenase [ubiquinone] 1 beta subcomplex subunit 9 [K03965]
- ND-PDSW (129615494): NADH dehydrogenase [ubiquinone] 1 beta subcomplex subunit 10 [K03966]
- ND-B14.5B (129608520): NADH dehydrogenase [ubiquinone] 1 subunit C2 [K03968]
- GAA1 (129605218): glycosylphosphatidylinositol anchor attachment 1 protein [K05289]
- PIG-K (129611126): putative GPI-anchor transamidase [K05290]
- 129618390: uncharacterized protein LOC129618390 [K05290]
- PIG-S (129615819): GPI transamidase component PIG-S [K05291]
- PIG-T (129605160): GPI transamidase component PIG-T [K05292]
- PIG-U (129612445): phosphatidylinositol glycan anchor biosynthesis class U protein [K05293]
- 129615863: cytochrome c [K08738]
- 129616255: LOW QUALITY PROTEIN: cytochrome c-like [K08738]
- NP15.6 (129610733): uncharacterized protein LOC129610733 [K11351]
- ND-B17.2 (129612204): probable NADH dehydrogenase [ubiquinone] 1 alpha subcomplex subunit 12 [K11352]
- ND-B16.6 (129614876): NADH dehydrogenase [ubiquinone] 1 alpha subcomplex subunit 13 [K11353]
- 129605771: cytochrome P450 307a1-like [K14939]
- 129605772: cytochrome P450 307a1-like [K14939]
- 129608204: 6-phosphofructo-2-kinase/fructose-2, 6-bisphosphatase-like isoform X1 [K19028; EC 2.7.1.105, 3.1.3.46]
- 129611521: 6-phosphofructo-2-kinase/fructose-2, 6-bisphosphatase 1-like [K19029; EC 2.7.1.105, 3.1.3.46]
- Tdc2 (129607436): tyrosine decarboxylase [K22329; EC 4.1.1.25]

[Modules complete in this genome]
- Serine biosynthesis, glycerate-3P => serine (M00020)
- C10-C20 isoprenoid biosynthesis, non-plant eukaryotes (M00367)
- Methionine degradation (M00035)
- Ubiquinone biosynthesis, eukaryotes, 4-hydroxybenzoate + polyprenyl-PP => ubiquinone (M00128)
- Pyrimidine degradation, uracil => beta-alanine, thymine => 3-aminoisobutanoate (M00046)
- De novo purine biosynthesis, PRPP + glutamine => IMP (M00048)
- Adenine ribonucleotide biosynthesis, IMP => ADP,ATP (M00049)
- Guanine ribonucleotide biosynthesis, IMP => GDP,GTP (M00050)
- Pyrimidine ribonucleotide biosynthesis, UMP => UDP/UTP,CDP/CTP (M00052)
- Inositol phosphate metabolism, PI=> PIP2 => Ins(1,4,5)P3 => Ins(1,3,4,5)P4 (M00130)
- Polyamine biosynthesis, arginine => ornithine => putrescine (M00134)
- Deoxyribonucleotide biosynthesis, ADP/GDP/CDP/UDP => dATP/dGTP/dCTP/dUTP (M00053)
- Methionine salvage pathway (M00034)
- Leucine degradation, leucine => acetoacetate + acetyl-CoA (M00036)
- beta-Oxidation, acyl-CoA synthesis (M00086)
- C1-unit interconversion, eukaryotes (M00141)
- N-glycan precursor biosynthesis (M00055)
- Glycosaminoglycan biosynthesis, linkage tetrasaccharide (M00057)
- Glycosaminoglycan biosynthesis, chondroitin sulfate backbone (M00058)
- Glycosaminoglycan biosynthesis, heparan sulfate backbone (M00059)
- Cysteine biosynthesis, homocysteine + serine => cysteine (M00338)
- Tyrosine degradation, tyrosine => homogentisate (M00044)
- NADH dehydrogenase (ubiquinone) Fe-S protein/flavoprotein complex, mitochondria (M00143)
- Succinate dehydrogenase (ubiquinone) (M00148)
- Citrate cycle, first carbon oxidation, oxaloacetate => 2-oxoglutarate (M00010)
- Citrate cycle, second carbon oxidation, 2-oxoglutarate => oxaloacetate (M00011)
- Glycolysis, core module involving three-carbon compounds (M00002)
- Gluconeogenesis, oxaloacetate => fructose-6P (M00003)
- Pentose phosphate pathway (Pentose phosphate cycle) (M00004)
- PRPP biosynthesis, ribose-5P => PRPP (M00005)
- Pentose phosphate pathway, oxidative phase, glucose-6P => ribulose-5P (M00006)
- Glycolysis (Embden-Meyerhof pathway), glucose => pyruvate (M00001)
- Glutathione biosynthesis, glutamate => glutathione (M00118)
- Fatty acid elongation in endoplasmic reticulum (M00415)
- Pentose phosphate pathway, non-oxidative phase, fructose-6P => ribose-5P (M00007)
- Citrate cycle (TCA cycle, Krebs cycle) (M00009)
- Malonate semialdehyde pathway, propanoyl-CoA => acetyl-CoA (M00013)
- Glucuronate pathway (uronate pathway) (M00014)
- Proline biosynthesis, glutamate => proline (M00015)
- Coenzyme A biosynthesis, pantothenate => CoA (M00120)
- C5 isoprenoid biosynthesis, mevalonate pathway (M00095)
- Acylglycerol degradation (M00098)
- Sphingosine biosynthesis (M00099)
- Sphingosine degradation (M00100)
- Cytochrome bc1 complex respiratory unit (M00151)
- UDP-Glc biosynthesis, Glc => UDP-Glc (M00549)
- Glycine cleavage system (M00621)
- Galactose degradation, Leloir pathway, galactose => alpha-D-glucose-1P (M00632)
- UDP-Gal biosynthesis, Gal => UDP-Gal (M00554)
- N-glycosylation by oligosaccharyltransferase (M00072)
- N-glycan precursor trimming (M00073)
- Dermatan sulfate degradation (M00076)
- V-type ATPase, eukaryotes (M00160)
- Fatty acid biosynthesis, initiation (M00082)
- Fatty acid biosynthesis, elongation (M00083)
- Pyruvate oxidation, pyruvate => acetyl-CoA (M00307)
- Fatty acid elongation in mitochondria (M00085)
- beta-Oxidation (M00087)
- Triacylglycerol biosynthesis (M00089)
- Phosphatidylethanolamine (PE) biosynthesis, ethanolamine => PE (M00092)
- Ceramide biosynthesis (M00094)
- beta-Oxidation, peroxisome, VLCFA (M00861)
- Heme biosynthesis, animals and fungi, glycine => heme (M00868)
- Tetrahydrobiopterin biosynthesis, GTP => BH4 (M00842)
- Glycogen degradation, glycogen => glucose-6P (M00855)
- Lipoic acid biosynthesis, eukaryotes, octanoyl-ACP => dihydrolipoyl-H (M00882)
- Lipoic acid biosynthesis, animals and bacteria, octanoyl-ACP => dihydrolipoyl-H => dihydrolipoyl-E2 (M00883)
- Molybdenum cofactor biosynthesis, GTP => molybdenum cofactor (M00880)
- UDP-GlcNAc biosynthesis, eukaryotes, Fru-6P => UDP-GlcNAc (M00892)
- Pyrimidine deoxyribonucleotide biosynthesis, UDP => dTTP (M00938)
- Proline degradation, proline => glutamate (M00970)
- Proline metabolism (M00972)
- Guanine ribonucleotide degradation, GMP => Urate (M00959)
- Adenine ribonucleotide degradation, AMP => Urate (M00958)
- GDP-L-Fuc biosynthesis, GDP-Man => GDP-L-Fuc (M01016)
- GPI-anchor remodeling (M00983)
- Molting hormone biosynthesis, insects, 2,22,25-trideoxyecdysone => ecdysone => 20-hydroxyecdysone (M01013)
- UDP-GlcNAc biosynthesis, GlcNAc => UDP-GlcNAc (M01003)
- GDP-Man biosynthesis, Man => GDP-Man (M01015)
- Juvenile hormone biosynthesis, insects, farnesyl-PP => juvenile hormone III (M01047)
- GDP-Man biosynthesis, Fru-6P => GDP-Man (M01000)

[Related pathways]
- Glycolysis / Gluconeogenesis; Citrate cycle (TCA cycle); Pentose phosphate pathway; Pentose and glucuronate interconversions; Fructose and mannose metabolism; Galactose metabolism; Ascorbate and aldarate metabolism; Fatty acid biosynthesis; Fatty acid elongation; Fatty acid degradation; Steroid biosynthesis; Ubiquinone and other terpenoid-quinone biosynthesis; Oxidative phosphorylation; Arginine biosynthesis; Purine metabolism; Caffeine metabolism; Pyrimidine metabolism; Alanine, aspartate and glutamate metabolism; Glycine, serine and threonine metabolism; Monobactam biosynthesis; Cysteine and methionine metabolism; Valine, leucine and isoleucine degradation; Valine, leucine and isoleucine biosynthesis; Lysine biosynthesis; Lysine degradation; Arginine and proline metabolism; Histidine metabolism; Tyrosine metabolism; Phenylalanine metabolism; Tryptophan metabolism; Phenylalanine, tyrosine and tryptophan biosynthesis; beta-Alanine metabolism; Taurine and hypotaurine metabolism; Phosphonate and phosphinate metabolism; Selenocompound metabolism; D-Amino acid metabolism; Glutathione metabolism; Starch and sucrose metabolism; N-Glycan biosynthesis; Other glycan degradation; Mucin type O-glycan biosynthesis; Various types of N-glycan biosynthesis; Other types of O-glycan biosynthesis; Mannose type O-glycan biosynthesis; Amino sugar and nucleotide sugar metabolism; Glycosaminoglycan degradation; Glycosaminoglycan biosynthesis - chondroitin sulfate / dermatan sulfate; Glycosaminoglycan biosynthesis - heparan sulfate / heparin; Biosynthesis of various nucleotide sugars; Glycerolipid metabolism; Inositol phosphate metabolism; Glycosylphosphatidylinositol (GPI)-anchor biosynthesis; Glycerophospholipid metabolism; Ether lipid metabolism; Arachidonic acid metabolism; alpha-Linolenic acid metabolism; Sphingolipid metabolism; Glycosphingolipid biosynthesis - lacto and neolacto series; Glycosphingolipid biosynthesis - globo and isoglobo series; Glycosphingolipid biosynthesis - ganglio series; Pyruvate metabolism; Glyoxylate and dicarboxylate metabolism; Propanoate metabolism; Butanoate metabolism; One carbon pool by folate; Thiamine metabolism; Riboflavin metabolism; Vitamin B6 metabolism; Nicotinate and nicotinamide metabolism; Pantothenate and CoA biosynthesis; Biotin metabolism; Lipoic acid metabolism; Folate biosynthesis; Retinol metabolism; Porphyrin metabolism; Terpenoid backbone biosynthesis; Nitrogen metabolism; Sulfur metabolism; Metabolism of xenobiotics by cytochrome P450; Insect hormone biosynthesis; Drug metabolism - cytochrome P450; Drug metabolism - other enzymes; Biosynthesis of unsaturated fatty acids
